Starch and sucrose metabolism in Lactobacillus paracasei subsp paracasei JCM 8130
Subsystem of EMBL GEMs Lactobacillus paracasei subsp paracasei JCM 8130, a genome-scale metabolic model of Lactobacillus paracasei subsp paracasei JCM 8130. It holds 6 reactions and 5 genes.
The model file names no subsystems; reactions are grouped by the subsystem or pathway that their identifiers have in BiGG, VMH, KEGG or MetaCyc, so a group may be only a fragment of its pathway.

1. Beta-glucosidase, EC 3.2.1.74
   H2O + Cellobiose → 2 D-Glucose  (cytosol)
   Genes: WP_003662860.1

2. Beta-glucoside kinase
   ATP + H2O + Cellobiose → ADP + D-Glucose 6-phosphate + D-Glucose + H+  (cytosol)
   Genes: WP_003662587.1

3. Beta-fructofuranosidase
   H2O + Alpha,alpha'-Trehalose 6-phosphate → D-Fructose + D-Glucose 6-phosphate  (cytosol)
   Genes: WP_032775734.1

4. Maltose 6  phosphate glucosidase, EC 3.2.1.122
   H2O + Maltose 6'-phosphate → D-Glucose 6-phosphate + D-Glucose  (cytosol)
   Genes: WP_032775734.1

5. Alpha glucosidase, EC 3.2.1.20
   H2O + Maltose → 2 D-Glucose  (cytosol)
   Genes: WP_003662562.1

6. Maltose phosphorylase, EC 2.4.1.8
   Maltose + Phosphate → D-Glucose + Beta D Glucose 1 phosphate  (cytosol)
   Genes: WP_003661298.1